Pathway: Biosynthesis of amino acids - Sulfurospirillum diekertiae ACSTCE
KEGG pathway sult01230
Organism: Sulfurospirillum diekertiae ACSTCE (Prokaryotes > Bacteria > Campylobacterota > Sulfurospirillum)
Projected from a reference pathway through KEGG orthologs, so not all of it need apply to this organism.
Only part of this genome's gene assignments is listed here.
Class: Pathway map

This map presents a modular architecture of the biosynthesis pathways of twenty amino acids, which may be viewed as consisting of the core part and its extensions. The core part is the KEGG module for conversion of three-carbon compounds from glyceraldehyde-3P to pyruvate, together with the pathways around serine and glycine. This KEGG module is the most conserved one in the KEGG MODULE database and is found in almost all the completely sequenced genomes. The extensions are the pathways containing the reaction modules RM001, RM033, RM032, and RM002 for biosynthesis of branched-chain amino acids (left) and basic amino acids (bottom), and the pathways for biosynthesis of histidine and aromatic amino acids (top right). It is interesting to note that the so-called essential amino acids that cannot be synthesized in human and other organisms generally appear in these extensions. Furthermore, the bottom extension of basic amino acids appears to be most divergent containing multiple pathways for lysine biosynthesis and multiple gene sets for arginine biosynthesis.

Valine/isoleucine biosynthesis, pyruvate => valine / 2-oxobutanoate => isoleucine (module M00019, complete in this genome)
1) Pyruvate => (S)-2-Acetolactate. (S)-2-Acetolactate + CO2 <=> 2 Pyruvate (R00226, EC 2.2.1.6). Catalysed by acetolactate synthase I/II/III large subunit: FA592_00595; acetolactate synthase I/III small subunit: ilvN (FA592_00600).
2) (S)-2-Acetolactate <=> 3-Hydroxy-3-methyl-2-oxobutanoic acid (R05071, EC 1.1.1.86). Catalysed by ketol-acid reductoisomerase: ilvC (FA592_11985).
3) 3-Hydroxy-3-methyl-2-oxobutanoic acid => (R)-2,3-Dihydroxy-3-methylbutanoate. (R)-2,3-Dihydroxy-3-methylbutanoate + NADP+ <=> 3-Hydroxy-3-methyl-2-oxobutanoic acid + NADPH + H+ (R04440, EC 1.1.1.86). Catalysed by ketol-acid reductoisomerase: ilvC.
Alternative to steps 2-3: (S)-2-Acetolactate => (R)-2,3-Dihydroxy-3-methylbutanoate. (R)-2,3-Dihydroxy-3-methylbutanoate + NADP+ <=> (S)-2-Acetolactate + NADPH + H+ (R04439, EC 1.1.1.86). Catalysed by ketol-acid reductoisomerase: ilvC.
4) (R)-2,3-Dihydroxy-3-methylbutanoate => 3-Methyl-2-oxobutanoic acid. (R)-2,3-Dihydroxy-3-methylbutanoate <=> 3-Methyl-2-oxobutanoic acid + H2O (R04441, EC 4.2.1.9). Catalysed by dihydroxy-acid dehydratase: ilvD (FA592_07440).
5) 3-Methyl-2-oxobutanoic acid <=> L-Valine. L-Valine + 2-Oxoglutarate <=> 3-Methyl-2-oxobutanoic acid + L-Glutamate (R01214, EC 2.6.1.42). Catalysed by branched-chain amino acid aminotransferase: FA592_08155.
6) New starting compound: 2-Oxobutanoate => (S)-2-Aceto-2-hydroxybutanoate. Pyruvate + 2-Oxobutanoate <=> (S)-2-Aceto-2-hydroxybutanoate + CO2 (R08648, EC 2.2.1.6). Catalysed by acetolactate synthase I/II/III large subunit: FA592_00595; acetolactate synthase I/III small subunit: ilvN.
7) (S)-2-Aceto-2-hydroxybutanoate <=> (R)-3-Hydroxy-3-methyl-2-oxopentanoate (R05069, EC 1.1.1.86). Catalysed by ketol-acid reductoisomerase: ilvC.
8) (R)-3-Hydroxy-3-methyl-2-oxopentanoate => (R)-2,3-Dihydroxy-3-methylpentanoate. (R)-2,3-Dihydroxy-3-methylpentanoate + NADP+ <=> (R)-3-Hydroxy-3-methyl-2-oxopentanoate + NADPH + H+ (R05068, EC 1.1.1.86). Catalysed by ketol-acid reductoisomerase: ilvC.
9) (R)-2,3-Dihydroxy-3-methylpentanoate => (S)-3-Methyl-2-oxopentanoic acid. (R)-2,3-Dihydroxy-3-methylpentanoate <=> (S)-3-Methyl-2-oxopentanoic acid + H2O (R05070, EC 4.2.1.9). Catalysed by dihydroxy-acid dehydratase: ilvD.
10) (S)-3-Methyl-2-oxopentanoic acid <=> L-Isoleucine. L-Isoleucine + 2-Oxoglutarate <=> (S)-3-Methyl-2-oxopentanoic acid + L-Glutamate (R02199, EC 2.6.1.42). Catalysed by branched-chain amino acid aminotransferase: FA592_08155.

Glycolysis, core module involving three-carbon compounds (module M00002, complete in this genome)
1) Glycerone phosphate <=> D-Glyceraldehyde 3-phosphate. D-Glyceraldehyde 3-phosphate <=> Glycerone phosphate (R01015, EC 5.3.1.1). Catalysed by triosephosphate isomerase (TIM): FA592_09720.
2) D-Glyceraldehyde 3-phosphate <=> 3-Phospho-D-glyceroyl phosphate. D-Glyceraldehyde 3-phosphate + Orthophosphate + NAD+ <=> 3-Phospho-D-glyceroyl phosphate + NADH + H+ (R01061, EC 1.2.1.12). Catalysed by glyceraldehyde 3-phosphate dehydrogenase (phosphorylating): gap (FA592_09710).
3) 3-Phospho-D-glyceroyl phosphate <=> 3-Phospho-D-glycerate. ATP + 3-Phospho-D-glycerate <=> ADP + 3-Phospho-D-glyceroyl phosphate (R01512, EC 2.7.2.3). Catalysed by phosphoglycerate kinase: FA592_09715.
4) 3-Phospho-D-glycerate <=> 2-Phospho-D-glycerate. 2-Phospho-D-glycerate <=> 3-Phospho-D-glycerate (R01518, EC 5.4.2.12). Catalysed by 2,3-bisphosphoglycerate-independent phosphoglycerate mutase: FA592_04030.
5) 2-Phospho-D-glycerate <=> Phosphoenolpyruvate. 2-Phospho-D-glycerate <=> Phosphoenolpyruvate + H2O (R00658, EC 4.2.1.11). Catalysed by enolase 1/2/3: eno (FA592_06845).
6) Phosphoenolpyruvate => Pyruvate. ATP + Pyruvate <=> ADP + Phosphoenolpyruvate (R00200, EC 2.7.1.40). Catalysed by pyruvate kinase: pyk (FA592_10100).

Lysine biosynthesis, succinyl-DAP pathway, aspartate => lysine (module M00016, complete in this genome)
1) L-Aspartate => 4-Phospho-L-aspartate. ATP + L-Aspartate <=> ADP + 4-Phospho-L-aspartate (R00480, EC 2.7.2.4). Catalysed by aspartate kinase: FA592_01205.
2) 4-Phospho-L-aspartate => L-Aspartate 4-semialdehyde. L-Aspartate 4-semialdehyde + Orthophosphate + NADP+ <=> 4-Phospho-L-aspartate + NADPH + H+ (R02291, EC 1.2.1.11). Catalysed by aspartate-semialdehyde dehydrogenase: FA592_08930.
3) L-Aspartate 4-semialdehyde => (2S,4S)-4-Hydroxy-2,3,4,5-tetrahydrodipicolinate. Reaction R10147.
4) (2S,4S)-4-Hydroxy-2,3,4,5-tetrahydrodipicolinate => 2,3,4,5-Tetrahydrodipicolinate. Reaction R04198 or R04199.
5) 2,3,4,5-Tetrahydrodipicolinate => N-Succinyl-2-L-amino-6-oxoheptanedioate. Reaction R04365.
6) N-Succinyl-2-L-amino-6-oxoheptanedioate => N-Succinyl-LL-2,6-diaminoheptanedioate. N-Succinyl-LL-2,6-diaminoheptanedioate + 2-Oxoglutarate <=> N-Succinyl-2-L-amino-6-oxoheptanedioate + L-Glutamate (R04475, EC 2.6.1.17). Catalysed by acetylornithine/N-succinyldiaminopimelate aminotransferase: FA592_12040.
7) N-Succinyl-LL-2,6-diaminoheptanedioate => LL-2,6-Diaminoheptanedioate. N-Succinyl-LL-2,6-diaminoheptanedioate + H2O <=> Succinate + LL-2,6-Diaminoheptanedioate (R02734, EC 3.5.1.18). Catalysed by succinyl-diaminopimelate desuccinylase: dapE (FA592_10055).
8) LL-2,6-Diaminoheptanedioate <=> meso-2,6-Diaminoheptanedioate (R02735, EC 5.1.1.7). Catalysed by diaminopimelate epimerase: FA592_07605.
9) meso-2,6-Diaminoheptanedioate => L-Lysine. meso-2,6-Diaminoheptanedioate <=> L-Lysine + CO2 (R00451, EC 4.1.1.20). Catalysed by diaminopimelate decarboxylase: lysA (FA592_08315).

Tryptophan biosynthesis, chorismate => tryptophan (module M00023, complete in this genome)
1) Chorismate => Anthranilate. Chorismate + Ammonia <=> Anthranilate + Pyruvate + H2O (R00985, EC 4.1.3.27). Catalysed by anthranilate synthase component I: FA592_10495; anthranilate synthase component II: FA592_02925. Alternatively: Chorismate + L-Glutamine <=> Anthranilate + Pyruvate + L-Glutamate (R00986, EC 4.1.3.27). Catalysed by anthranilate synthase component I: FA592_10495; anthranilate synthase component II: FA592_02925.
2) Anthranilate => N-(5-Phospho-D-ribosyl)anthranilate. N-(5-Phospho-D-ribosyl)anthranilate + Diphosphate <=> Anthranilate + 5-Phospho-alpha-D-ribose 1-diphosphate (R01073, EC 2.4.2.18). Catalysed by anthranilate phosphoribosyltransferase: trpD (FA592_13705).
3) N-(5-Phospho-D-ribosyl)anthranilate => 1-(2-Carboxyphenylamino)-1-deoxy-D-ribulose 5-phosphate. Reaction R03509.
4) 1-(2-Carboxyphenylamino)-1-deoxy-D-ribulose 5-phosphate => Indoleglycerol phosphate. 1-(2-Carboxyphenylamino)-1-deoxy-D-ribulose 5-phosphate <=> Indoleglycerol phosphate + CO2 + H2O (R03508, EC 4.1.1.48). Catalysed by indole-3-glycerol phosphate synthase: trpC (FA592_00525).
5) Indoleglycerol phosphate => L-Tryptophan. L-Serine + Indoleglycerol phosphate <=> L-Tryptophan + D-Glyceraldehyde 3-phosphate + H2O (R02722, EC 4.2.1.20). Catalysed by tryptophan synthase alpha chain: FA592_09600; tryptophan synthase beta chain: trpB (FA592_03200), trpB (FA592_11845).

Ornithine biosynthesis, glutamate => ornithine (module M00028, complete in this genome)
1) L-Glutamate => N-Acetyl-L-glutamate. Acetyl-CoA + L-Glutamate <=> CoA + N-Acetyl-L-glutamate (R00259, EC 2.3.1.1). Catalysed by amino-acid N-acetyltransferase: FA592_11040; glutamate N-acetyltransferase / amino-acid N-acetyltransferase: argJ (FA592_02470).
2) N-Acetyl-L-glutamate => N-Acetyl-L-glutamate 5-phosphate. ATP + N-Acetyl-L-glutamate <=> ADP + N-Acetyl-L-glutamate 5-phosphate (R02649, EC 2.7.2.8). Catalysed by acetylglutamate kinase: argB (FA592_01080).
3) N-Acetyl-L-glutamate 5-phosphate => N-Acetyl-L-glutamate 5-semialdehyde. N-Acetyl-L-glutamate 5-semialdehyde + Orthophosphate + NADP+ <=> N-Acetyl-L-glutamate 5-phosphate + NADPH + H+ (R03443, EC 1.2.1.38). Catalysed by N-acetyl-gamma-glutamyl-phosphate reductase: FA592_08250.
4) N-Acetyl-L-glutamate 5-semialdehyde => N-Acetylornithine. N-Acetylornithine + 2-Oxoglutarate <=> N-Acetyl-L-glutamate 5-semialdehyde + L-Glutamate (R02283, EC 2.6.1.11). Catalysed by acetylornithine/N-succinyldiaminopimelate aminotransferase: FA592_12040.
5) N-Acetylornithine => L-Ornithine. N-Acetylornithine + L-Glutamate <=> L-Ornithine + N-Acetyl-L-glutamate (R02282, EC 2.3.1.35). Catalysed by glutamate N-acetyltransferase / amino-acid N-acetyltransferase: argJ.

Shikimate pathway, phosphoenolpyruvate + erythrose-4P => chorismate (module M00022, complete in this genome)
1) Phosphoenolpyruvate + D-Erythrose 4-phosphate => 2-Dehydro-3-deoxy-D-arabino-heptonate 7-phosphate. Phosphoenolpyruvate + D-Erythrose 4-phosphate + H2O <=> 2-Dehydro-3-deoxy-D-arabino-heptonate 7-phosphate + Orthophosphate (R01826, EC 2.5.1.54). Catalysed by 3-deoxy-7-phosphoheptulonate synthase: FA592_00470.
2) 2-Dehydro-3-deoxy-D-arabino-heptonate 7-phosphate => 3-Dehydroquinate. Reaction R03083.
3) 3-Dehydroquinate => 3-Dehydroshikimate. 3-Dehydroquinate <=> 3-Dehydroshikimate + H2O (R03084, EC 4.2.1.10). Catalysed by 3-dehydroquinate dehydratase II: aroQ (FA592_08795).
4) 3-Dehydroshikimate => Shikimate. Reaction R02413.
5) Shikimate => Shikimate 3-phosphate. Reaction R02412.
6) Shikimate 3-phosphate => 5-O-(1-Carboxyvinyl)-3-phosphoshikimate. Phosphoenolpyruvate + Shikimate 3-phosphate <=> Orthophosphate + 5-O-(1-Carboxyvinyl)-3-phosphoshikimate (R03460, EC 2.5.1.19). Catalysed by 3-phosphoshikimate 1-carboxyvinyltransferase: aroA (FA592_10690).
7) 5-O-(1-Carboxyvinyl)-3-phosphoshikimate => Chorismate. 5-O-(1-Carboxyvinyl)-3-phosphoshikimate <=> Chorismate + Orthophosphate (R01714, EC 4.2.3.5). Catalysed by chorismate synthase: aroC (FA592_04955).

Pentose phosphate pathway, non-oxidative phase, fructose-6P => ribose-5P (module M00007, complete in this genome)
1) D-Fructose 6-phosphate + D-Glyceraldehyde 3-phosphate <=> D-Erythrose 4-phosphate + D-Xylulose 5-phosphate (R01067, EC 2.2.1.1). Catalysed by transketolase: tkt (FA592_04705).
2) D-Erythrose 4-phosphate + D-Fructose 6-phosphate <=> Sedoheptulose 7-phosphate + D-Glyceraldehyde 3-phosphate. Reaction R08575.
3) Sedoheptulose 7-phosphate + D-Glyceraldehyde 3-phosphate <=> D-Ribose 5-phosphate + D-Xylulose 5-phosphate (R01641, EC 2.2.1.1). Catalysed by transketolase: tkt.
4) D-Xylulose 5-phosphate <=> D-Ribulose 5-phosphate. D-Ribulose 5-phosphate <=> D-Xylulose 5-phosphate (R01529, EC 5.1.3.1). Catalysed by ribulose-phosphate 3-epimerase: rpe (FA592_02460).
5) D-Ribulose 5-phosphate <=> D-Ribose 5-phosphate. D-Ribose 5-phosphate <=> D-Ribulose 5-phosphate (R01056, EC 5.3.1.6). Catalysed by ribose 5-phosphate isomerase B: rpiB (FA592_11860).

Arginine biosynthesis, ornithine => arginine (module M00844, complete in this genome)
1) Carbamoyl phosphate + L-Ornithine => L-Citrulline. Carbamoyl phosphate + L-Ornithine <=> Orthophosphate + L-Citrulline (R01398, EC 2.1.3.3). Catalysed by ornithine carbamoyltransferase: argF (FA592_09500).
2) L-Citrulline + L-Aspartate => N-(L-Arginino)succinate. ATP + L-Citrulline + L-Aspartate <=> AMP + Diphosphate + N-(L-Arginino)succinate (R01954, EC 6.3.4.5). Catalysed by argininosuccinate synthase: FA592_13695.
3) N-(L-Arginino)succinate => L-Arginine + Fumarate. N-(L-Arginino)succinate <=> Fumarate + L-Arginine (R01086, EC 4.3.2.1). Catalysed by argininosuccinate lyase: argH (FA592_10670).

Cysteine biosynthesis, serine => cysteine (module M00021, complete in this genome)
1) L-Serine => O-Acetyl-L-serine. L-Serine + Acetyl-CoA <=> O-Acetyl-L-serine + CoA (R00586, EC 2.3.1.30). Catalysed by serine O-acetyltransferase: cysE (FA592_00655).
2) O-Acetyl-L-serine + Hydrogen sulfide => L-Cysteine. O-Acetyl-L-serine + Hydrogen sulfide <=> L-Cysteine + Acetate (R00897, EC 2.5.1.47). Catalysed by cysteine synthase: cysK (FA592_00985).

Citrate cycle, first carbon oxidation, oxaloacetate => 2-oxoglutarate (module M00010, complete in this genome)
1) Oxaloacetate + Acetyl-CoA => Citrate. Citrate + CoA <=> Acetyl-CoA + H2O + Oxaloacetate (R00351, EC 2.3.3.1, 2.3.3.5). Catalysed by citrate synthase: FA592_06830; 2-methylcitrate synthase: prpC (FA592_02190).
2) Citrate => Isocitrate. Citrate <=> cis-Aconitate + H2O (R01325, EC 4.2.1.3). Catalysed by aconitate hydratase 2 / 2-methylisocitrate dehydratase: acnB (FA592_00380). Then: Isocitrate <=> cis-Aconitate + H2O (R01900, EC 4.2.1.3). Catalysed by aconitate hydratase 2 / 2-methylisocitrate dehydratase: acnB. Alternatively: Citrate <=> Isocitrate (R01324, EC 4.2.1.3). Catalysed by aconitate hydratase 2 / 2-methylisocitrate dehydratase: acnB.
3) Isocitrate => 2-Oxoglutarate. Reaction R01899 then R00268 or R00267 or R00709.

Proline biosynthesis, glutamate => proline (module M00015, complete in this genome)
1) L-Glutamate => L-Glutamyl 5-phosphate. ATP + L-Glutamate <=> ADP + L-Glutamyl 5-phosphate (R00239, EC 2.7.2.11). Catalysed by glutamate 5-kinase: proB (FA592_10120).
2) L-Glutamyl 5-phosphate => L-Glutamate 5-semialdehyde. Reaction R03313.
3) L-Glutamate 5-semialdehyde => (S)-1-Pyrroline-5-carboxylate. L-Glutamate 5-semialdehyde <=> (S)-1-Pyrroline-5-carboxylate + H2O (R03314). Non-enzymatic.
4) (S)-1-Pyrroline-5-carboxylate => L-Proline. L-Proline + NADP+ <=> (S)-1-Pyrroline-5-carboxylate + NADPH + H+ (R01251, EC 1.5.1.2). Catalysed by pyrroline-5-carboxylate reductase: proC (FA592_03470).

Methionine biosynthesis, aspartate => homoserine => methionine (module M00017, partly present)
1) L-Aspartate => 4-Phospho-L-aspartate. Reaction R00480 (FA592_01205), as in step 1 of module M00016.
2) 4-Phospho-L-aspartate => L-Aspartate 4-semialdehyde. Reaction R02291 (FA592_08930), as in step 2 of module M00016.
3) L-Aspartate 4-semialdehyde => L-Homoserine. L-Homoserine + NAD+ <=> L-Aspartate 4-semialdehyde + NADH + H+ (R01773, EC 1.1.1.3). Catalysed by homoserine dehydrogenase: FA592_08100. Alternatively: L-Homoserine + NADP+ <=> L-Aspartate 4-semialdehyde + NADPH + H+ (R01775, EC 1.1.1.3). Catalysed by homoserine dehydrogenase: FA592_08100.
4) L-Homoserine => O-Succinyl-L-homoserine. Succinyl-CoA + L-Homoserine <=> CoA + O-Succinyl-L-homoserine (R01777, EC 2.3.1.46). Catalysed by homoserine O-acetyltransferase/O-succinyltransferase: FA592_10015.
5) O-Succinyl-L-homoserine => L-Cystathionine. Reaction R03260.
6) From the product of step 3: L-Homoserine => O-Phospho-L-homoserine. Reaction R01771.
7) O-Phospho-L-homoserine => L-Cystathionine. Reaction R13363.
8) L-Cystathionine => L-Homocysteine. L-Cystathionine + H2O <=> L-Homocysteine + Ammonia + Pyruvate (R01286, EC 4.4.1.13). Catalysed by cysteine-S-conjugate beta-lyase: FA592_01600.
9) L-Homocysteine => L-Methionine. 5-Methyltetrahydrofolate + L-Homocysteine <=> Tetrahydrofolate + L-Methionine (R00946, EC 2.1.1.13). Catalysed by 5-methyltetrahydrofolate--homocysteine methyltransferase: metH (FA592_01840). Alternatively: 5-Methyltetrahydropteroyltri-L-glutamate + L-Homocysteine <=> Tetrahydropteroyltri-L-glutamate + L-Methionine (R04405, EC 2.1.1.14). Catalysed by 5-methyltetrahydropteroyltriglutamate--homocysteine methyltransferase: metE (FA592_11795).

Cysteine biosynthesis, methionine => cysteine (module M00609, partly present)
1) L-Methionine => S-Adenosyl-L-methionine. Orthophosphate + Diphosphate + S-Adenosyl-L-methionine <=> ATP + L-Methionine + H2O (R00177, EC 2.5.1.6). Catalysed by S-adenosylmethionine synthetase: FA592_02545.
2) S-Adenosyl-L-methionine <=> S-Adenosyl-L-homocysteine (R10404, EC 2.1.1.-). Catalysed by putative AdoMet-dependent methyltransferase: FA592_07350.
3) S-Adenosyl-L-homocysteine => S-Ribosyl-L-homocysteine. Reaction R00194.
4) S-Ribosyl-L-homocysteine => L-Homocysteine. S-Ribosyl-L-homocysteine <=> (S)-4,5-Dihydroxypentane-2,3-dione + L-Homocysteine (R01291, EC 4.4.1.21). Catalysed by S-ribosylhomocysteine lyase: luxS (FA592_04465).
5) L-Homocysteine => L-Cystathionine. Reaction R10305.
6) L-Cystathionine => L-Cysteine. Reaction R01001.

Serine biosynthesis, glycerate-3P => serine (module M00020, partly present)
1) 3-Phospho-D-glycerate <=> 3-Phosphonooxypyruvate. 3-Phospho-D-glycerate + NAD+ <=> 3-Phosphonooxypyruvate + NADH + H+ (R01513, EC 1.1.1.95). Catalysed by D-3-phosphoglycerate dehydrogenase / 2-oxoglutarate reductase: FA592_10710.
2) 3-Phosphonooxypyruvate <=> O-Phospho-L-serine. Reaction R04173.
3) O-Phospho-L-serine => L-Serine. O-Phospho-L-serine + H2O <=> L-Serine + Orthophosphate (R00582, EC 3.1.3.3). Catalysed by phosphoserine phosphatase: serB (FA592_08285).

Further reactions
L-Threonine => 2-Oxobutanoate. L-Threonine <=> 2-Oxobutanoate + Ammonia (R00996, EC 4.3.1.19). Catalysed by threonine dehydratase: FA592_00440.
O-Phospho-L-homoserine => L-Threonine. O-Phospho-L-homoserine + H2O <=> L-Threonine + Orthophosphate (R01466, EC 4.2.3.1). Catalysed by threonine synthase: FA592_01085.
D-Fructose 1,6-bisphosphate <=> D-Glyceraldehyde 3-phosphate. D-Fructose 1,6-bisphosphate <=> Glycerone phosphate + D-Glyceraldehyde 3-phosphate (R01068, EC 4.1.2.13). Catalysed by fructose-bisphosphate aldolase, class II: fbaA (FA592_01020).
(R)-2-Methylmalate => 2-Methylmaleate. (R)-2-Methylmalate <=> 2-Methylmaleate + H2O (R03896, EC 4.2.1.35). Catalysed by 3-isopropylmalate/(R)-2-methylmalate dehydratase large subunit: leuC (FA592_06970).
2-Methylmaleate => D-erythro-3-Methylmalate. 2-Methylmaleate + H2O <=> D-erythro-3-Methylmalate (R03898, EC 4.2.1.35). Catalysed by 3-isopropylmalate/(R)-2-methylmalate dehydratase large subunit: leuC.
D-erythro-3-Methylmalate => 2-Oxobutanoate. 2-Oxobutanoate + CO2 + NADH + H+ <=> D-erythro-3-Methylmalate + NAD+ (R00994, EC 1.1.1.85). Catalysed by 3-isopropylmalate dehydrogenase: leuB (FA592_01970).
Chorismate <=> Prephenate (R01715, EC 5.4.99.5). Catalysed by chorismate mutase / prephenate dehydratase: pheA (FA592_08320).
Prephenate => Phenylpyruvate. Prephenate <=> Phenylpyruvate + H2O + CO2 (R01373, EC 4.2.1.51). Catalysed by chorismate mutase / prephenate dehydratase: pheA.
Phenylpyruvate => L-Phenylalanine. L-Phenylalanine + 2-Oxoglutarate <=> Phenylpyruvate + L-Glutamate (R00694, EC 2.6.1.1, 2.6.1.9). Catalysed by aspartate aminotransferase: FA592_00620; histidinol-phosphate aminotransferase: FA592_08325.
3-(4-Hydroxyphenyl)pyruvate => L-Tyrosine. L-Tyrosine + 2-Oxoglutarate <=> 3-(4-Hydroxyphenyl)pyruvate + L-Glutamate (R00734, EC 2.6.1.1, 2.6.1.9). Catalysed by aspartate aminotransferase: FA592_00620; histidinol-phosphate aminotransferase: FA592_08325.
L-Arogenate => L-Phenylalanine. L-Arogenate <=> L-Phenylalanine + H2O + CO2 (R00691, EC 4.2.1.51). Catalysed by chorismate mutase / prephenate dehydratase: pheA.
D-Ribose 5-phosphate => 5-Phospho-alpha-D-ribose 1-diphosphate. ATP + D-Ribose 5-phosphate <=> AMP + 5-Phospho-alpha-D-ribose 1-diphosphate (R01049, EC 2.7.6.1). Catalysed by ribose-phosphate pyrophosphokinase: FA592_08880.
5-(5-Phospho-D-ribosylaminoformimino)-1-(5-phosphoribosyl)-imidazole-4-carboxamide <=> N-(5'-Phospho-D-1'-ribulosylformimino)-5-amino-1-(5''-phospho-D-ribosyl)-4-imidazolecarboxamide (R04640, EC 5.3.1.16). Catalysed by phosphoribosylformimino-5-aminoimidazole carboxamide ribotide isomerase: hisA (FA592_03725).
N-(5'-Phospho-D-1'-ribulosylformimino)-5-amino-1-(5''-phospho-D-ribosyl)-4-imidazolecarboxamide => D-erythro-1-(Imidazol-4-yl)glycerol 3-phosphate. N-(5'-Phospho-D-1'-ribulosylformimino)-5-amino-1-(5''-phospho-D-ribosyl)-4-imidazolecarboxamide + L-Glutamine <=> D-erythro-1-(Imidazol-4-yl)glycerol 3-phosphate + 1-(5'-Phosphoribosyl)-5-amino-4-imidazolecarboxamide + L-Glutamate (R04558, EC 4.3.2.10). Catalysed by imidazole glycerol-phosphate synthase subunit HisF: hisF (FA592_07535); imidazole glycerol-phosphate synthase subunit HisH: hisH (FA592_03730).
D-erythro-1-(Imidazol-4-yl)glycerol 3-phosphate => 3-(Imidazol-4-yl)-2-oxopropyl phosphate. D-erythro-1-(Imidazol-4-yl)glycerol 3-phosphate <=> 3-(Imidazol-4-yl)-2-oxopropyl phosphate + H2O (R03457, EC 4.2.1.19). Catalysed by imidazoleglycerol-phosphate dehydratase: hisB (FA592_11015).
3-(Imidazol-4-yl)-2-oxopropyl phosphate => L-Histidinol phosphate. L-Histidinol phosphate + 2-Oxoglutarate <=> 3-(Imidazol-4-yl)-2-oxopropyl phosphate + L-Glutamate (R03243, EC 2.6.1.9). Catalysed by histidinol-phosphate aminotransferase: FA592_08325.
Pyruvate => Oxaloacetate. ATP + Pyruvate + HCO3- <=> ADP + Orthophosphate + Oxaloacetate (R00344, EC 6.4.1.1). Catalysed by pyruvate carboxylase subunit A: FA592_04235; pyruvate carboxylase subunit B: FA592_10660.
3-Methyl-2-oxobutanoic acid => alpha-Isopropylmalate. alpha-Isopropylmalate + CoA <=> Acetyl-CoA + 3-Methyl-2-oxobutanoic acid + H2O (R01213, EC 2.3.3.13). Catalysed by 2-isopropylmalate synthase: FA592_03695, FA592_11480.
alpha-Isopropylmalate => (2R,3S)-3-Isopropylmalate. (2R,3S)-3-Isopropylmalate <=> alpha-Isopropylmalate (R10170, EC 4.2.1.33). Catalysed by 3-isopropylmalate/(R)-2-methylmalate dehydratase large subunit: leuC.
(2R,3S)-3-Isopropylmalate => 4-Methyl-2-oxopentanoate. (2R,3S)-3-Isopropylmalate + NAD+ <=> 4-Methyl-2-oxopentanoate + CO2 + NADH + H+ (R10052, EC 1.1.1.85). Catalysed by 3-isopropylmalate dehydrogenase: leuB.
L-Aspartate <=> Oxaloacetate. L-Aspartate + 2-Oxoglutarate <=> Oxaloacetate + L-Glutamate (R00355, EC 2.6.1.1). Catalysed by aspartate aminotransferase: FA592_00620.
L-Glutamate => L-Glutamine. ATP + L-Glutamate + Ammonia <=> ADP + Orthophosphate + L-Glutamine (R00253, EC 6.3.1.2). Catalysed by glutamine synthetase: glnA (FA592_02745).
L-Glutamine => L-Glutamate. 2 L-Glutamate + NADP+ <=> L-Glutamine + 2-Oxoglutarate + NADPH + H+ (R00114, EC 1.4.1.13). Catalysed by glutamate synthase (NADPH) large chain: gltB (FA592_10240).
Glycine <=> L-Serine. 5,10-Methylenetetrahydrofolate + Glycine + H2O <=> Tetrahydrofolate + L-Serine (R00945, EC 2.1.2.1). Catalysed by glycine hydroxymethyltransferase: FA592_10510, FA592_11710.
L-Serine => Pyruvate. L-Serine <=> Pyruvate + Ammonia (R00220, EC 4.3.1.17, 4.3.1.19). Catalysed by L-serine dehydratase: FA592_12025; threonine dehydratase: FA592_00440.
(S)-1-Pyrroline-5-carboxylate => L-Proline. L-Proline + NAD+ <=> (S)-1-Pyrroline-5-carboxylate + NADH + H+ (R01248, EC 1.5.1.2). Catalysed by pyrroline-5-carboxylate reductase: proC.
O-Phospho-L-serine => L-Cysteine. O-Phospho-L-serine + Hydrogen sulfide <=> L-Cysteine + Orthophosphate (R07274, EC 2.5.1.47). Catalysed by cysteine synthase: cysK.
L-Histidinol => L-Histidine. L-Histidinol + 2 NAD+ + H2O <=> L-Histidine + 2 NADH + 2 H+ (R01158, EC 1.1.1.23). Catalysed by histidinol dehydrogenase: hisD (FA592_01010).
L-Leucine <=> 4-Methyl-2-oxopentanoate. L-Leucine + 2-Oxoglutarate <=> 4-Methyl-2-oxopentanoate + L-Glutamate (R01090, EC 2.6.1.42). Catalysed by branched-chain amino acid aminotransferase: FA592_08155.

Modules complete in this genome
Valine/isoleucine biosynthesis, pyruvate => valine / 2-oxobutanoate => isoleucine (M00019)
Cysteine biosynthesis, serine => cysteine (M00021)
Shikimate pathway, phosphoenolpyruvate + erythrose-4P => chorismate (M00022)
Tryptophan biosynthesis, chorismate => tryptophan (M00023)
Histidine biosynthesis, PRPP => histidine (M00026)
Ornithine biosynthesis, glutamate => ornithine (M00028)
Citrate cycle, first carbon oxidation, oxaloacetate => 2-oxoglutarate (M00010)
Glycolysis, core module involving three-carbon compounds (M00002)
PRPP biosynthesis, ribose-5P => PRPP (M00005)
Pentose phosphate pathway, non-oxidative phase, fructose-6P => ribose-5P (M00007)
Proline biosynthesis, glutamate => proline (M00015)
Lysine biosynthesis, succinyl-DAP pathway, aspartate => lysine (M00016)
Isoleucine biosynthesis, threonine => 2-oxobutanoate => isoleucine (M00570)
Leucine biosynthesis, 2-oxoisovalerate => 2-oxoisocaproate (M00432)
Arginine biosynthesis, ornithine => arginine (M00844)
